Cardiolipin Biosynthesis CL(18:2(9Z,12Z)/22:5(7Z,10Z,13Z,16Z,19Z)/18:4(6Z,9Z,12Z,15Z)/20:4(5Z,8Z,11Z,14Z)) (SMP0218752)

Organism: Homo sapiens
Category: Metabolite Pathway / Metabolic

Description:
Cardiolipin (CL) is an important component of the inner mitochondrial membrane where it constitutes about 20% of the total lipid composition. It is essential for the optimal function of numerous enzymes that are involved in mitochondrial energy metabolism (Wikipedia). Cardiolipin biosynthesis occurs mainly in the mitochondria, but there also exists an alternative synthesis route for CDP-diacylglycerol that takes place in the endoplasmic reticulum. This second route may supplement this pathway. All membrane-localized enzymes are coloured dark green in the image. First, dihydroxyacetone phosphate (or glycerone phosphate) from glycolysis is used by the cytosolic enzyme glycerol-3-phosphate dehydrogenase [NAD(+)] to synthesize sn-glycerol 3-phosphate. Second, the mitochondrial outer membrane enzyme glycerol-3-phosphate acyltransferase esterifies an acyl-group to the sn-1 position of sn-glycerol 3-phosphate to form 1-acyl-sn-glycerol 3-phosphate (lysophosphatidic acid or LPA). Third, the enzyme 1-acyl-sn-glycerol-3-phosphate acyltransferase converts LPA into phosphatidic acid (PA or 1,2-diacyl-sn-glycerol 3-phosphate) by esterifying an acyl-group to the sn-2 position of the glycerol backbone. PA is then transferred to the inner mitochondrial membrane to continue cardiolipin synthesis. Fourth, magnesium-dependent phosphatidate cytidylyltransferase catalyzes the conversion of PA into CDP-diacylglycerol. Fifth, CDP-diacylglycerol--glycerol-3-phosphate 3-phosphatidyltransferase synthesizes phosphatidylglycerophosphate (PGP). Sixth, phosphatidylglycerophosphatase and protein-tyrosine phosphatase dephosphorylates PGP to form phosphatidylglycerol (PG). Last, cardiolipin synthase catalyzes the synthesis of cardiolipin by transferring a phosphatidyl group from a second CDP-diacylglycerol to PG. It requires a divalent metal cation cofactor.

References:
PMID 16678169, PMID 21173190, PMID 22409430, PMID 18238778, PMID 16460752, PMID 24549054, PMID 7772607, PMID 14702039, PMID 17974005